One subsystem of blankName (saracardoso/Metabolic_Models), a genome-scale metabolic model of Homo sapiens: 169 reactions and 205 genes.

reaction | equation | compartment | EC | gene rule | PMID
MAR01084 | H+ + leukotriene C4 → 5-L-gamma-glutamyl + LTD4 | extracellular | 2.3.2.2 | GGT5 or GGT1 or GGTLC2 or GGT7 or GGT2P or GGTLC1 or GGT6 | 6122208 Closed in the default model.
MAR01085 | H2O + LTD4 → glycine + leukotriene E4 | extracellular | 3.4.13.19 | DPEP1 or DPEP3 or DPEP2 | 3563417, 6293969 Closed in the default model.
MAR01088 | CoA + H+ + N-acetyl-LTE4 ⇌ acetyl-CoA + leukotriene E4 | cytosol | 2.3.1.- | ZDHHC6 or HHAT or LPCAT2 or NAT14 or SH3GLB1 or ZDHHC8 or PNPLA3 or NAA10 or PORCN or ZDHHC15 or PLA2G15 or ZDHHC2 or YKT6 or NAT9 or NAA40 or LPCAT3 or NAA50 or NAA60 or LPGAT1 or MBOAT7 or PLAAT2 or NAT10 or ZDHHC4 or ESCO1 or MBOAT2 or NAT8 or LIPT1 or LPCAT1 or ZDHHC7 or ZDHHC5 or ZDHHC1 or ZDHHC12 or ZDHHC3 or ZDHHC19 or NAT16 or ZDHHC16 or ESCO2 or MBOAT1 or LCLAT1 or NAA20 or ZDHHC24 or ZDHHC14 or ZDHHC21 or LPCAT4 or ZDHHC13 or ZDHHC22 or MBOAT4 or ZDHHC20 or DGAT2L6 or ZDHHC23 or SATL1 or ZDHHC17 or ZDHHC9 or ZDHHC11 or GLYATL3 or ZDHHC18 or ZDHHC11B or NAA80 | 9870464, 9755286, 10833489, 9526099
MAR01087 | H+ + leukotriene E4 → 11-trans-LTE4 | cytosol | - | - | -
MAR01091 | CoA + H+ + N-acetyl-LTE4 ⇌ acetyl-CoA + leukotriene E4 | nucleus | 2.3.1.- | ZDHHC6 or HHAT or LPCAT2 or NAT14 or SH3GLB1 or ZDHHC8 or PNPLA3 or NAA10 or PORCN or ZDHHC15 or PLA2G15 or ZDHHC2 or YKT6 or NAT9 or NAA40 or LPCAT3 or NAA50 or NAA60 or LPGAT1 or MBOAT7 or PLAAT2 or NAT10 or ZDHHC4 or ESCO1 or MBOAT2 or NAT8 or LIPT1 or LPCAT1 or ZDHHC7 or ZDHHC5 or ZDHHC1 or ZDHHC12 or ZDHHC3 or ZDHHC19 or NAT16 or ZDHHC16 or ESCO2 or MBOAT1 or LCLAT1 or NAA20 or ZDHHC24 or ZDHHC14 or ZDHHC21 or LPCAT4 or ZDHHC13 or ZDHHC22 or MBOAT4 or ZDHHC20 or DGAT2L6 or ZDHHC23 or SATL1 or ZDHHC17 or ZDHHC9 or ZDHHC11 or GLYATL3 or ZDHHC18 or ZDHHC11B or NAA80 | 9870464, 9755286, 10833489, 9526099
MAR01093 | 5,6-epoxytetraene + H2O + NADP+ → H+ + leukotriene A4 + NADPH + O2 | cytosol | 1.13.11.31, 1.13.11.34 | ALOX5 or ALOX12 | 10224163, 9870464, 11323741 Closed in the default model.
MAR01080 | H2O + leukotriene A4 → leukotriene B4 | cytosol | 3.3.2.6, 3.4.11.6 | LTA4H or RNPEP | 6490615, 2995393
MAR01100 | leukotriene B4 + NAD+ → 12-keto-LTB4 + H+ + NADH | cytosol | 1.1.1.184 | DHRS4 or CBR1 or CBR3 | 9862787, 11368003, 9799565
MAR01107 | 12-keto-LTB4 + H+ + NADPH + O2 → 12-oxo-20-hydroxy-LTB4 + H2O + NADP+ | cytosol | 1.14.13.30 | CYP4F11 or CYP4F22 or CYP4F2 or CYP4F8 or CYP4F3 | 9799565, 9862787, 11368003
MAR01109 | 12-oxo-20-hydroxy-LTB4 + H+ + NADPH + O2 → 12-oxo-20-dihydroxy-LTB4 + H2O + NADP+ | cytosol | 1.14.13.30 | CYP4F11 or CYP4F22 or CYP4F2 or CYP4F8 or CYP4F3 | 9799565, 9862787, 11368003
MAR01111 | 12-oxo-20-dihydroxy-LTB4 + H+ + NADPH + O2 → 12-oxo-20-trihydroxy-LTB4 + H2O + NADP+ | cytosol | 1.14.13.30 | CYP4F11 or CYP4F22 or CYP4F2 or CYP4F8 or CYP4F3 | 9799565, 9862787, 11368003
MAR01114 | 12-oxo-20-carboxy-LTB4 + H+ + H2O ⇌ 12-oxo-20-trihydroxy-LTB4 | cytosol | - | - | 9799565, 9862787, 11368003
MAR01113 | 12,20-dioxo-LTB4 + H2O ⇌ 12-oxo-20-dihydroxy-LTB4 | cytosol | - | - | 9799565, 9862787, 11368003
MAR01119 | 12-keto-LTB4 + GSH ⇌ 12-oxo-c-LTB3 | cytosol | 2.5.1.18 | MGST1 or GSTO2 or GSTP1 or MGST2 or GSTT2 or GSTZ1 or GSTT2B or GSTM1 or GSTM5 or GSTM3 or MGST3 or PTGES or GSTO1 or HPGDS or GSTM4 or GSTA4 or GSTA3 or GSTA5 or GSTK1 or GSTM2 or GSTA1 or GSTA2 | 8244977
MAR01123 | 10,11-dihydro-12R-hydroxy-LTC4 + NADP+ ⇌ 12-oxo-c-LTB3 + H+ + NADPH | cytosol | 1.1.1.184 | DHRS4 or CBR1 or CBR3 | 8244977
MAR01228 | 12-keto-LTB4 + H+ + NADH → 10,11-dihydro-12-oxo-LTB4 + NAD+ | cytosol | 1.3.1.- | PTGR1 or HSD17B12 or TECRL | 9862787, 8244977
MAR01231 | 10,11-dihydro-12-oxo-LTB4 + H+ + NADPH → 10,11-dihydro-LTB4 + NADP+ | cytosol | 1.1.1.184 | DHRS4 or CBR1 or CBR3 | 9862787, 8244977
MAR01234 | 10,11-dihydro-LTB4 + H+ + NADPH + O2 → 20-OH-10,11-dihydro-LTB4 + H2O + NADP+ | cytosol | 1.14.13.30 | CYP4F11 or CYP4F22 or CYP4F2 or CYP4F8 or CYP4F3 | 9862787, 8244977 Closed in the default model.
MAR01236 | 20-OH-10,11-dihydro-LTB4 + H+ + NADPH + O2 → 10,11-dihydro-20-dihydroxy-LTB4 + H2O + NADP+ | cytosol | 1.14.13.30 | CYP4F11 or CYP4F22 or CYP4F2 or CYP4F8 or CYP4F3 | 9862787, 8244977
MAR01238 | 10,11-dihydro-20-dihydroxy-LTB4 + H+ + NADPH + O2 → 10,11-dihydro-20-trihydroxy-LTB4 + H2O + NADP+ | cytosol | 1.14.13.30 | CYP4F11 or CYP4F22 or CYP4F2 or CYP4F8 or CYP4F3 | 9862787, 8244977
MAR01241 | 10,11-dihydro-20-trihydroxy-LTB4 ⇌ 20-COOH-10,11-dihydro-LTB4 + H+ + H2O | cytosol | - | - | -
MAR01244 | 20-COOH-10,11-dihydro-LTB4 + NADP+ → 20-COOH-LTB4 + H+ + NADPH | cytosol | 1.1.1.184 | DHRS4 or CBR1 or CBR3 | 9862787, 8847485 Closed in the default model.
MAR01132 | 20-COOH-LTB4 + 2 H+ + NADH ⇌ 20-oxo-LTB4 + H2O + NAD+ | cytosol | 1.2.1.3 | ALDH3A2 or ALDH2 or ALDH1B1 or ALDH9A1 or ALDH7A1 | 9799565, 9862787, 11368003
MAR01129 | 20-OH-LTB4 + NAD+ ⇌ 20-oxo-LTB4 + H+ + NADH | cytosol | 1.1.1.1 | ADHFE1 or ADH6 or ADH1A or ADH7 or ADH1B or ADH5 or ADH4 or ADH1C | 9862787, 11368003, 9799565
MAR01248 | 20-COOH-LTB4 + ATP + CoA → 20-CoA-20-oxo-LTB4 + AMP + PPi | cytosol | 6.2.1.3 | ACSL4 or ACSBG1 or ACSL3 or ACSBG2 or SLC27A2 or ACSL1 or ACSL6 or ACSL5 or MEIKIN | 9784915 Closed in the default model.
MAR01263 | 10,11-dihydro-LTB4-CoA + AMP + PPi ⇌ 10,11-dihydro-LTB4 + ATP + CoA | cytosol | 6.2.1.3 | ACSL4 or ACSBG1 or ACSL3 or ACSBG2 or SLC27A2 or ACSL1 or ACSL6 or ACSL5 or MEIKIN | 9784915
MAR01126 | H+ + leukotriene B4 + NADPH + O2 → 20-OH-LTB4 + H2O + NADP+ | cytosol | 1.14.13.30 | CYP4F11 or CYP4F22 or CYP4F2 or CYP4F8 or CYP4F3 | -
MAR01137 | 20-OH-LTB4 + H+ + NADPH + O2 → 20-dihydroxy-LTB4 + H2O + NADP+ | cytosol | 1.14.13.30 | CYP4F11 or CYP4F22 or CYP4F2 or CYP4F8 or CYP4F3 | 9799565, 9862787, 11368003
MAR01139 | 20-dihydroxy-LTB4 + H+ + NADPH + O2 → 20-trihydroxy-LTB4 + H2O + NADP+ | cytosol | 1.14.13.30 | CYP4F11 or CYP4F22 or CYP4F2 or CYP4F8 or CYP4F3 | 9799565, 9862787, 11368003
MAR01081 | GSH + leukotriene A4 → leukotriene C4 | cytosol | 4.4.1.20 | LTC4S | 8052639, 7937884
MAR04796 | H2O + leukotriene C4 → glutamate + LTD4 | cytosol | 2.3.2.2 | GGT5 or GGT1 or GGTLC2 or GGT7 or GGT2P or GGT6 or GGTLC3 | 1968061 Closed in the default model.
MAR01092 | H2O + leukotriene A4 → 12-epi-LTB4 | cytosol | - | - | -
MAR01096 | H+ + leukotriene A4 + NADPH + O2 → 5,6-epoxytetraene + H2O + NADP+ | nucleus | 1.13.11.31, 1.13.11.34 | ALOX5 or ALOX12 | 10224163, 9870464, 11323741
MAR01098 | 13,14-dihydro-15-oxo-lipoxin A4 + NADP+ ⇌ 15-oxo-lipoxin A4 + H+ + NADPH | cytosol | 1.1.1.- | HSD17B14 or HSD3B7 or DHRS2 or HTATIP2 or RDH10 or MDH1B or RDH12 or CBR4 or CTBP1 or RDH13 or BDH2 or HSD11B1L or SDR9C7 or SDR16C5 or HSD11B2 or SDR42E2 or SDR42E1 or WWOX or AKR1C1 or ADH5 or AKR1B10 or HSD17B11 or AKR1C4 or HSD17B8 or AKR1B15 or RDH14 | 10837478
MAR01097 | 15-oxo-lipoxin A4 + H+ + NADH ⇌ lipoxin A4 + NAD+ | cytosol | 1.1.1.141 | HPGD | -
MAR01099 | 13,14-dihydro-15-oxo-lipoxin A4 + H+ + NADPH ⇌ 13,14-dihydro-lipoxin A4 + NADP+ | cytosol | 1.1.1.141 | HPGD | -
MAR01101 | leukotriene B4 + NAD+ → 12-keto-LTB4 + H+ + NADH | mitochondria | 1.1.1.184 | DHRS4 or CBR1 or CBR3 | 9862787, 11368003, 9799565 Closed in the default model.
MAR01120 | 12-keto-LTB4 + GSH ⇌ 12-oxo-c-LTB3 | mitochondria | 2.5.1.18 | MGST1 or GSTO2 or GSTP1 or MGST2 or GSTT2 or GSTZ1 or GSTT2B or GSTM1 or GSTM5 or GSTM3 or MGST3 or PTGES or GSTO1 or HPGDS or GSTM4 or GSTA4 or GSTA3 or GSTA5 or GSTK1 or GSTM2 or GSTA1 or GSTA2 | 8244977
MAR01124 | 10,11-dihydro-12R-hydroxy-LTC4 + NADP+ ⇌ 12-oxo-c-LTB3 + H+ + NADPH | mitochondria | 1.1.1.184 | DHRS4 or CBR1 or CBR3 | 8244977
MAR01229 | 12-keto-LTB4 + H+ + NADH → 10,11-dihydro-12-oxo-LTB4 + NAD+ | mitochondria | 1.3.1.- | PTGR1 or HSD17B12 or TECRL | 9862787, 8244977 Closed in the default model.
MAR01232 | 10,11-dihydro-12-oxo-LTB4 + H+ + NADPH → 10,11-dihydro-LTB4 + NADP+ | mitochondria | 1.1.1.184 | DHRS4 or CBR1 or CBR3 | 9862787, 8244977 Closed in the default model.
MAR01102 | leukotriene B4 + NADP+ → 12-keto-LTB4 + H+ + NADPH | mitochondria | 1.1.1.184 | DHRS4 or CBR1 or CBR3 | 7929234, 1326548
MAR01103 | leukotriene B4 + NAD+ → 12-keto-LTB4 + H+ + NADH | endoplasmic reticulum | 1.1.1.184 | DHRS4 or CBR1 or CBR3 | 9862787, 11368003, 9799565
MAR01108 | 12-keto-LTB4 + H+ + NADPH + O2 → 12-oxo-20-hydroxy-LTB4 + H2O + NADP+ | endoplasmic reticulum | 1.14.13.30 | CYP4F11 or CYP4F22 or CYP4F2 or CYP4F8 or CYP4F3 | 9799565, 9862787, 11368003
MAR01110 | 12-oxo-20-hydroxy-LTB4 + H+ + NADPH + O2 → 12-oxo-20-dihydroxy-LTB4 + H2O + NADP+ | endoplasmic reticulum | 1.14.13.30 | CYP4F11 or CYP4F22 or CYP4F2 or CYP4F8 or CYP4F3 | 9799565, 9862787, 11368003
MAR01112 | 12-oxo-20-dihydroxy-LTB4 + H+ + NADPH + O2 → 12-oxo-20-trihydroxy-LTB4 + H2O + NADP+ | endoplasmic reticulum | 1.14.13.30 | CYP4F11 or CYP4F22 or CYP4F2 or CYP4F8 or CYP4F3 | 9799565, 9862787, 11368003
MAR01115 | 12-oxo-20-carboxy-LTB4 + H+ + H2O ⇌ 12-oxo-20-trihydroxy-LTB4 | endoplasmic reticulum | - | - | 9799565, 9862787, 11368003
MAR01121 | 12-keto-LTB4 + GSH ⇌ 12-oxo-c-LTB3 | endoplasmic reticulum | 2.5.1.18 | MGST1 or GSTO2 or GSTP1 or MGST2 or GSTT2 or GSTZ1 or GSTT2B or GSTM1 or GSTM5 or GSTM3 or MGST3 or PTGES or GSTO1 or HPGDS or GSTM4 or GSTA4 or GSTA3 or GSTA5 or GSTK1 or GSTM2 or GSTA1 or GSTA2 | 8244977
MAR01105 | leukotriene B4 + NADP+ → 12-keto-LTB4 + H+ + NADPH | peroxisome | 1.1.1.184 | DHRS4 or CBR1 or CBR3 | 7929234, 1326548
MAR01122 | 12-keto-LTB4 + GSH ⇌ 12-oxo-c-LTB3 | peroxisome | 2.5.1.18 | MGST1 or GSTO2 or GSTP1 or MGST2 or GSTT2 or GSTZ1 or GSTT2B or GSTM1 or GSTM5 or GSTM3 or MGST3 or PTGES or GSTO1 or HPGDS or GSTM4 or GSTA4 or GSTA3 or GSTA5 or GSTK1 or GSTM2 or GSTA1 or GSTA2 | 8244977
MAR01125 | 10,11-dihydro-12R-hydroxy-LTC4 + NADP+ ⇌ 12-oxo-c-LTB3 + H+ + NADPH | peroxisome | 1.1.1.184 | DHRS4 or CBR1 or CBR3 | 8244977
MAR01230 | 12-keto-LTB4 + H+ + NADH → 10,11-dihydro-12-oxo-LTB4 + NAD+ | peroxisome | 1.3.1.- | PTGR1 or HSD17B12 or TECRL | 9862787, 8244977
MAR01233 | 10,11-dihydro-12-oxo-LTB4 + H+ + NADPH → 10,11-dihydro-LTB4 + NADP+ | peroxisome | 1.1.1.184 | DHRS4 or CBR1 or CBR3 | 9862787, 8244977 Closed in the default model.
MAR01282 | 10,11-dihydro-12-epi-LTB4 + NADP+ ⇌ 10,11-dihydro-12-oxo-LTB4 + H+ + NADPH | peroxisome | 1.1.1.184 | DHRS4 or CBR1 or CBR3 | -
MAR01106 | leukotriene B4 + NAD+ → 12-keto-LTB4 + H+ + NADH | peroxisome | 1.1.1.184 | DHRS4 or CBR1 or CBR3 | 9862787, 11368003, 9799565 Closed in the default model.
MAR01116 | 12-oxo-10,11-dihydro-20-COOH-LTB4 + NADP+ ⇌ 12-oxo-20-carboxy-LTB4 + H+ + NADPH | cytosol | 1.1.1.184 | DHRS4 or CBR1 or CBR3 | 8244977, 9862787
MAR01117 | 12-oxo-10,11-dihydro-20-COOH-LTB4 + NADP+ ⇌ 12-oxo-20-carboxy-LTB4 + H+ + NADPH | endoplasmic reticulum | 1.1.1.184 | DHRS4 or CBR1 or CBR3 | 8244977, 9862787
MAR01127 | H+ + leukotriene B4 + NADPH + O2 → 20-OH-LTB4 + H2O + NADP+ | mitochondria | 1.14.13.30 | CYP4F11 or CYP4F22 or CYP4F2 or CYP4F8 or CYP4F3 | - Closed in the default model.
MAR01130 | 20-OH-LTB4 + NAD+ → 20-oxo-LTB4 + H+ + NADH | mitochondria | 1.1.1.1 | ADHFE1 or ADH6 or ADH1A or ADH7 or ADH1B or ADH5 or ADH4 or ADH1C | 9862787, 11368003, 9799565 Closed in the default model.
MAR01128 | H+ + leukotriene B4 + NADPH + O2 → 20-OH-LTB4 + H2O + NADP+ | endoplasmic reticulum | 1.14.13.30 | CYP4F11 or CYP4F22 or CYP4F2 or CYP4F8 or CYP4F3 | - Closed in the default model.
MAR01131 | 20-OH-LTB4 + NAD+ → 20-oxo-LTB4 + H+ + NADH | endoplasmic reticulum | 1.1.1.1 | ADHFE1 or ADH6 or ADH1A or ADH7 or ADH1B or ADH5 or ADH4 or ADH1C | 9862787, 11368003, 9799565 Closed in the default model.
MAR01138 | 20-OH-LTB4 + H+ + NADPH + O2 → 20-dihydroxy-LTB4 + H2O + NADP+ | endoplasmic reticulum | 1.14.13.30 | CYP4F11 or CYP4F22 or CYP4F2 or CYP4F8 or CYP4F3 | 9799565, 9862787, 11368003 Closed in the default model.
MAR01136 | 20-dihydroxy-LTB4 → 20-oxo-LTB4 + H2O | endoplasmic reticulum | - | - | 9799565, 9862787, 11368003 Closed in the default model.
MAR01140 | 20-dihydroxy-LTB4 + H+ + NADPH + O2 → 20-trihydroxy-LTB4 + H2O + NADP+ | endoplasmic reticulum | 1.14.13.30 | CYP4F11 or CYP4F22 or CYP4F2 or CYP4F8 or CYP4F3 | 9799565, 9862787, 11368003 Closed in the default model.
MAR01134 | 20-COOH-LTB4 + 2 H+ + NADH → 20-oxo-LTB4 + H2O + NAD+ | endoplasmic reticulum | 1.2.1.3 | ALDH3A2 or ALDH2 or ALDH1B1 or ALDH9A1 or ALDH7A1 | 9799565, 9862787, 11368003 Closed in the default model.
MAR01142 | 20-COOH-LTB4 + H+ + H2O → 20-trihydroxy-LTB4 | endoplasmic reticulum | - | - | 9799565, 9862787, 11368003 Closed in the default model.
MAR01146 | 5-oxo-6-trans-LTB4 + H+ + NADPH ⇌ 6-trans-LTB4 + NADP+ | cytosol | 1.1.1.184 | DHRS4 or CBR1 or CBR3 | 9694844
MAR01147 | 5-oxo-6-trans-LTB4 + H+ + NADPH ⇌ 6-trans-LTB4 + NADP+ | mitochondria | 1.1.1.184 | DHRS4 or CBR1 or CBR3 | 9694844
MAR01148 | 5-oxo-6-trans-LTB4 + H+ + NADPH ⇌ 6-trans-LTB4 + NADP+ | peroxisome | 1.1.1.184 | DHRS4 or CBR1 or CBR3 | 9694844
MAR01149 | 5-oxo-6-trans-LTB4 + H+ + NADPH ⇌ 6,7-dihydro-5-oxo-LTB4 + NADP+ | cytosol | - | CYP3A43 or CYP2D6 or CYP3A5 or CYP2C18 or CYP2E1 or CYP2J2 or CYP19A1 or CYP1B1 or CYP2C9 or CYP2C8 or CYP1A1 or CYP1A2 or CYP4B1 or CYP2U1 or CYP3A4 or CYP3A7 or CYP2S1 or CYP4F11 or CYP4Z1 or CYP4F12 or CYP4X1 or CYP4F8 or CYP2B6 or CYP2F1 or CYP2A13 or CYP2A7 or CYP2A6 or CYP3A7-CYP3A51P | -
MAR01153 | 6,7-dihydro-5-oxo-LTB4 + H+ + NADPH ⇌ 6,7-dihydro-LTB4 + NADP+ | cytosol | 1.14.14.1 | CYP3A43 or CYP2D6 or CYP3A5 or CYP2C18 or CYP2E1 or CYP2J2 or CYP19A1 or CYP1B1 or CYP2C9 or CYP2C8 or CYP1A1 or CYP1A2 or CYP4B1 or CYP2U1 or CYP3A4 or CYP3A7 or CYP2C19 or CYP2S1 or CYP4F11 or CYP4Z1 or CYP4F12 or CYP4X1 or CYP4F8 or CYP2B6 or CYP2F1 or CYP2A13 or CYP2A7 or CYP2A6 or CYP3A7-CYP3A51P | 9694844
MAR01157 | 5-oxo-12(R)-hydroxy-eicosa-(8E,10E,14Z)-trienoyl-CoA + AMP + PPi ⇌ 6,7-dihydro-5-oxo-LTB4 + ATP + CoA | cytosol | 6.2.1.3 | ACSL4 or ACSBG1 or ACSL3 or ACSBG2 or SLC27A2 or ACSL1 or ACSL6 or ACSL5 or MEIKIN | 9784915
MAR01150 | 5-oxo-6-trans-LTB4 + H+ + NADPH ⇌ 6,7-dihydro-5-oxo-LTB4 + NADP+ | mitochondria | - | CYP3A43 or CYP2D6 or CYP3A5 or CYP2C18 or CYP2E1 or CYP2J2 or CYP19A1 or CYP1B1 or CYP2C9 or CYP2C8 or CYP1A1 or CYP1A2 or CYP4B1 or CYP2U1 or CYP3A4 or CYP3A7 or CYP2S1 or CYP4F11 or CYP4Z1 or CYP4F12 or CYP4X1 or CYP4F8 or CYP2B6 or CYP2F1 or CYP2A13 or CYP2A7 or CYP2A6 or CYP3A7-CYP3A51P | -
MAR01154 | 6,7-dihydro-5-oxo-LTB4 + H+ + NADPH ⇌ 6,7-dihydro-LTB4 + NADP+ | mitochondria | 1.14.14.1 | CYP3A43 or CYP2D6 or CYP3A5 or CYP2C18 or CYP2E1 or CYP2J2 or CYP19A1 or CYP1B1 or CYP2C9 or CYP2C8 or CYP1A1 or CYP1A2 or CYP4B1 or CYP2U1 or CYP3A4 or CYP3A7 or CYP2C19 or CYP2S1 or CYP4F11 or CYP4Z1 or CYP4F12 or CYP4X1 or CYP4F8 or CYP2B6 or CYP2F1 or CYP2A13 or CYP2A7 or CYP2A6 or CYP3A7-CYP3A51P | 9694844
MAR01151 | 5-oxo-6-trans-LTB4 + H+ + NADPH ⇌ 6,7-dihydro-5-oxo-LTB4 + NADP+ | endoplasmic reticulum | - | CYP3A43 or CYP2D6 or CYP3A5 or CYP2C18 or CYP2E1 or CYP2J2 or CYP19A1 or CYP1B1 or CYP2C9 or CYP2C8 or CYP1A1 or CYP1A2 or CYP4B1 or CYP2U1 or CYP3A4 or CYP3A7 or CYP2S1 or CYP4F11 or CYP4Z1 or CYP4F12 or CYP4X1 or CYP4F8 or CYP2B6 or CYP2F1 or CYP2A13 or CYP2A7 or CYP2A6 or CYP3A7-CYP3A51P | -
MAR01155 | 6,7-dihydro-5-oxo-LTB4 + H+ + NADPH ⇌ 6,7-dihydro-LTB4 + NADP+ | endoplasmic reticulum | 1.14.14.1 | CYP3A43 or CYP2D6 or CYP3A5 or CYP2C18 or CYP2E1 or CYP2J2 or CYP19A1 or CYP1B1 or CYP2C9 or CYP2C8 or CYP1A1 or CYP1A2 or CYP4B1 or CYP2U1 or CYP3A4 or CYP3A7 or CYP2C19 or CYP2S1 or CYP4F11 or CYP4Z1 or CYP4F12 or CYP4X1 or CYP4F8 or CYP2B6 or CYP2F1 or CYP2A13 or CYP2A7 or CYP2A6 or CYP3A7-CYP3A51P | 9694844
MAR01152 | 5-oxo-6-trans-LTB4 + H+ + NADPH ⇌ 6,7-dihydro-5-oxo-LTB4 + NADP+ | peroxisome | - | CYP3A43 or CYP2D6 or CYP3A5 or CYP2C18 or CYP2E1 or CYP2J2 or CYP19A1 or CYP1B1 or CYP2C9 or CYP2C8 or CYP1A1 or CYP1A2 or CYP4B1 or CYP2U1 or CYP3A4 or CYP3A7 or CYP2S1 or CYP4F11 or CYP4Z1 or CYP4F12 or CYP4X1 or CYP4F8 or CYP2B6 or CYP2F1 or CYP2A13 or CYP2A7 or CYP2A6 or CYP3A7-CYP3A51P | -
MAR01156 | 6,7-dihydro-5-oxo-LTB4 + H+ + NADPH ⇌ 6,7-dihydro-LTB4 + NADP+ | peroxisome | 1.14.14.1 | CYP3A43 or CYP2D6 or CYP3A5 or CYP2C18 or CYP2E1 or CYP2J2 or CYP19A1 or CYP1B1 or CYP2C9 or CYP2C8 or CYP1A1 or CYP1A2 or CYP4B1 or CYP2U1 or CYP3A4 or CYP3A7 or CYP2C19 or CYP2S1 or CYP4F11 or CYP4Z1 or CYP4F12 or CYP4X1 or CYP4F8 or CYP2B6 or CYP2F1 or CYP2A13 or CYP2A7 or CYP2A6 or CYP3A7-CYP3A51P | 9694844
MAR01158 | 5-oxo-12(R)-hydroxy-eicosa-(8E,10E,14Z)-trienoyl-CoA + AMP + PPi → 6,7-dihydro-5-oxo-LTB4 + ATP + CoA | mitochondria | 6.2.1.3 | ACSL4 or ACSBG1 or ACSL3 or ACSBG2 or SLC27A2 or ACSL1 or ACSL6 or ACSL5 or MEIKIN | 9784915 Closed in the default model.
MAR01159 | 5-oxo-12(R)-hydroxy-eicosa-(8E,10E,14Z)-trienoyl-CoA + AMP + PPi → 6,7-dihydro-5-oxo-LTB4 + ATP + CoA | endoplasmic reticulum | 6.2.1.3 | ACSL4 or ACSBG1 or ACSL3 or ACSBG2 or SLC27A2 or ACSL1 or ACSL6 or ACSL5 or MEIKIN | 9784915 Closed in the default model.
MAR01160 | 5-oxo-12(R)-hydroxy-eicosa-(8E,10E,14Z)-trienoyl-CoA + AMP + PPi → 6,7-dihydro-5-oxo-LTB4 + ATP + CoA | peroxisome | 6.2.1.3 | ACSL4 or ACSBG1 or ACSL3 or ACSBG2 or SLC27A2 or ACSL1 or ACSL6 or ACSL5 or MEIKIN | 9784915 Closed in the default model.
MAR01161 | 5-oxo-12(R)-hydroxy-eicosa-(8E,10E,14Z)-trienoyl-CoA + O2 → 5-oxo-12(R)-hydroxy-eicosa-(2E,8E,10E,14Z)-tetraenoyl-CoA + H2O2 | mitochondria | 1.3.3.6 | ACOX3 or ACOX1 | 7649996
MAR01163 | 5-oxo-12(R)-hydroxy-eicosa-(2E,8E,10E,14Z)-tetraenoyl-CoA + H2O → 3(S),12(R)-dihydroxy-5-oxo-eicosa-(8E,10E,14Z)-trienoyl-CoA | mitochondria | 4.2.1.17 | HADHA and EHHADH and ECHS1 | 7649996
MAR01165 | 3(S),12(R)-dihydroxy-5-oxo-eicosa-(8E,10E,14Z)-trienoyl-CoA + NAD+ → 3,5-dioxo-12(R)-hydroxy-eicosa-(8E,10E,14Z)-trienoyl-CoA + H+ + NADH | mitochondria | 1.1.1.35, 1.1.1.211 | HSD17B10 and HADHA and HADH | 7649996
MAR01167 | 3,5-dioxo-12(R)-hydroxy-eicosa-(8E,10E,14Z)-trienoyl-CoA + CoA → 3-oxo-10(R)-hydroxy-octadeca-(6E,8E,12Z)-trienoyl-CoA + acetyl-CoA | mitochondria | 2.3.1.16, 1.1.1.211 | HADHA and HADHB and ACAA2 | 7649996
MAR01170 | 3-oxo-10(R)-hydroxy-octadeca-(6E,8E,12Z)-trienoyl-CoA + H2O → 3-oxo-10(R)-hydroxy-octadeca-(6E,8E,12Z)-trienoate + CoA + H+ | mitochondria | 3.1.2.2 | ACOT7 or ACOT2 or BAAT or ACOT4 or ACOT1 or ACOT6 | 11673457
MAR01162 | 5-oxo-12(R)-hydroxy-eicosa-(8E,10E,14Z)-trienoyl-CoA + O2 → 5-oxo-12(R)-hydroxy-eicosa-(2E,8E,10E,14Z)-tetraenoyl-CoA + H2O2 | peroxisome | 1.3.3.6 | ACOX3 or ACOX1 | 7649996
MAR01164 | 5-oxo-12(R)-hydroxy-eicosa-(2E,8E,10E,14Z)-tetraenoyl-CoA + H2O → 3(S),12(R)-dihydroxy-5-oxo-eicosa-(8E,10E,14Z)-trienoyl-CoA | peroxisome | 4.2.1.17 | HADHA and EHHADH and ECI1 and ECI2 | 7649996
MAR01166 | 3(S),12(R)-dihydroxy-5-oxo-eicosa-(8E,10E,14Z)-trienoyl-CoA + NAD+ → 3,5-dioxo-12(R)-hydroxy-eicosa-(8E,10E,14Z)-trienoyl-CoA + H+ + NADH | peroxisome | 1.1.1.35, 1.1.1.211 | ACAA1 and EHHADH and HSD17B4 | 7649996
MAR01168 | 3,5-dioxo-12(R)-hydroxy-eicosa-(8E,10E,14Z)-trienoyl-CoA + CoA → 3-oxo-10(R)-hydroxy-octadeca-(6E,8E,12Z)-trienoyl-CoA + acetyl-CoA | peroxisome | 2.3.1.16 | ACAA1 and MYO5B | 7649996
MAR01171 | 3-oxo-10(R)-hydroxy-octadeca-(6E,8E,12Z)-trienoyl-CoA + H2O → 3-oxo-10(R)-hydroxy-octadeca-(6E,8E,12Z)-trienoate + CoA + H+ | peroxisome | 3.1.2.2 | ACOT7 or ACOT2 or BAAT or ACOT4 or ACOT1 or ACOT6 | 11673457
MAR01186 | 5-oxo-(6E)-12-epi-LTB4 ⇌ 5-oxo-12-HETE | cytosol | - | - | 1326548, 7929234
MAR01190 | 5-oxo-(6E)-12-epi-LTB4 + H+ + NADPH ⇌ 6-trans-12-epi-LTB4 + NADP+ | cytosol | 1.1.1.184 | DHRS4 or CBR1 or CBR3 | 9694844
MAR01191 | 5-oxo-(6E)-12-epi-LTB4 + H+ + NADPH ⇌ 6-trans-12-epi-LTB4 + NADP+ | mitochondria | 1.1.1.184 | DHRS4 or CBR1 or CBR3 | 9694844
MAR01192 | 5-oxo-(6E)-12-epi-LTB4 + H+ + NADPH ⇌ 6-trans-12-epi-LTB4 + NADP+ | peroxisome | 1.1.1.184 | DHRS4 or CBR1 or CBR3 | 9694844
MAR01193 | 5-oxo-(6E)-12-epi-LTB4 + H+ + NADPH ⇌ 6,7-dihydro-5-oxo-12-epi-LTB4 + NADP+ | cytosol | 1.14.14.1 | CYP3A43 or CYP2D6 or CYP3A5 or CYP2C18 or CYP2E1 or CYP2J2 or CYP19A1 or CYP1B1 or CYP2C9 or CYP2C8 or CYP1A1 or CYP1A2 or CYP4B1 or CYP2U1 or CYP3A4 or CYP3A7 or CYP2C19 or CYP2S1 or CYP4F11 or CYP4Z1 or CYP4F12 or CYP4X1 or CYP4F8 or CYP2B6 or CYP2F1 or CYP2A13 or CYP2A7 or CYP2A6 or CYP3A7-CYP3A51P | 9694844
MAR01197 | 6,7-dihydro-12-epi-LTB4 + NADP+ ⇌ 6,7-dihydro-5-oxo-12-epi-LTB4 + H+ + NADPH | cytosol | - | - | -
MAR01200 | 5-oxo-12(S)-hydroxy-eicosa-(8E,10E,14Z)-trienoyl-CoA + AMP + PPi ⇌ 6,7-dihydro-5-oxo-12-epi-LTB4 + ATP + CoA | cytosol | 6.2.1.3 | ACSL4 or ACSBG1 or ACSL3 or ACSBG2 or SLC27A2 or ACSL1 or ACSL6 or ACSL5 or MEIKIN | 9784915
MAR01194 | 5-oxo-(6E)-12-epi-LTB4 + H+ + NADPH ⇌ 6,7-dihydro-5-oxo-12-epi-LTB4 + NADP+ | mitochondria | 1.14.14.1 | CYP3A43 or CYP2D6 or CYP3A5 or CYP2C18 or CYP2E1 or CYP2J2 or CYP19A1 or CYP1B1 or CYP2C9 or CYP2C8 or CYP1A1 or CYP1A2 or CYP4B1 or CYP2U1 or CYP3A4 or CYP3A7 or CYP2C19 or CYP2S1 or CYP4F11 or CYP4Z1 or CYP4F12 or CYP4X1 or CYP4F8 or CYP2B6 or CYP2F1 or CYP2A13 or CYP2A7 or CYP2A6 or CYP3A7-CYP3A51P | 9694844
MAR01198 | 6,7-dihydro-12-epi-LTB4 + NADP+ ⇌ 6,7-dihydro-5-oxo-12-epi-LTB4 + H+ + NADPH | mitochondria | - | - | -
MAR01201 | 5-oxo-12(S)-hydroxy-eicosa-(8E,10E,14Z)-trienoyl-CoA + AMP + PPi ⇌ 6,7-dihydro-5-oxo-12-epi-LTB4 + ATP + CoA | mitochondria | 6.2.1.3 | ACSL4 or ACSBG1 or ACSL3 or ACSBG2 or SLC27A2 or ACSL1 or ACSL6 or ACSL5 or MEIKIN | 9784915
MAR01195 | 5-oxo-(6E)-12-epi-LTB4 + H+ + NADPH ⇌ 6,7-dihydro-5-oxo-12-epi-LTB4 + NADP+ | endoplasmic reticulum | 1.14.14.1 | CYP3A43 or CYP2D6 or CYP3A5 or CYP2C18 or CYP2E1 or CYP2J2 or CYP19A1 or CYP1B1 or CYP2C9 or CYP2C8 or CYP1A1 or CYP1A2 or CYP4B1 or CYP2U1 or CYP3A4 or CYP3A7 or CYP2C19 or CYP2S1 or CYP4F11 or CYP4Z1 or CYP4F12 or CYP4X1 or CYP4F8 or CYP2B6 or CYP2F1 or CYP2A13 or CYP2A7 or CYP2A6 or CYP3A7-CYP3A51P | 9694844
MAR01202 | 5-oxo-12(S)-hydroxy-eicosa-(8E,10E,14Z)-trienoyl-CoA + AMP + PPi ⇌ 6,7-dihydro-5-oxo-12-epi-LTB4 + ATP + CoA | endoplasmic reticulum | 6.2.1.3 | ACSL4 or ACSBG1 or ACSL3 or ACSBG2 or SLC27A2 or ACSL1 or ACSL6 or ACSL5 or MEIKIN | 9784915
MAR01196 | 5-oxo-(6E)-12-epi-LTB4 + H+ + NADPH ⇌ 6,7-dihydro-5-oxo-12-epi-LTB4 + NADP+ | peroxisome | 1.14.14.1 | CYP3A43 or CYP2D6 or CYP3A5 or CYP2C18 or CYP2E1 or CYP2J2 or CYP19A1 or CYP1B1 or CYP2C9 or CYP2C8 or CYP1A1 or CYP1A2 or CYP4B1 or CYP2U1 or CYP3A4 or CYP3A7 or CYP2C19 or CYP2S1 or CYP4F11 or CYP4Z1 or CYP4F12 or CYP4X1 or CYP4F8 or CYP2B6 or CYP2F1 or CYP2A13 or CYP2A7 or CYP2A6 or CYP3A7-CYP3A51P | 9694844
MAR01199 | 6,7-dihydro-12-epi-LTB4 + NADP+ ⇌ 6,7-dihydro-5-oxo-12-epi-LTB4 + H+ + NADPH | peroxisome | - | - | -
MAR01203 | 5-oxo-12(S)-hydroxy-eicosa-(8E,10E,14Z)-trienoyl-CoA + AMP + PPi ⇌ 6,7-dihydro-5-oxo-12-epi-LTB4 + ATP + CoA | peroxisome | 6.2.1.3 | ACSL4 or ACSBG1 or ACSL3 or ACSBG2 or SLC27A2 or ACSL1 or ACSL6 or ACSL5 or MEIKIN | 9784915
MAR01204 | 5-oxo-12(S)-hydroxy-eicosa-(8E,10E,14Z)-trienoyl-CoA + O2 → 5-oxo-12(S)-hydroxy-eicosa-(2E,8E,10E,14Z)-tetraenoyl-CoA + H2O2 | mitochondria | 1.3.3.6 | ACOX3 or ACOX1 | 7649996
MAR01206 | 5-oxo-12(S)-hydroxy-eicosa-(2E,8E,10E,14Z)-tetraenoyl-CoA + H2O → 3(S),12(S)-dihydroxy-5-oxo-eicosa-(8E,10E,14Z)-trienoyl-CoA | mitochondria | 4.2.1.17 | HADHA and EHHADH and ECHS1 | 7649996
MAR01208 | 3(S),12(S)-dihydroxy-5-oxo-eicosa-(8E,10E,14Z)-trienoyl-CoA + NAD+ → 3,5-dioxo-12(S)-hydroxy-eicosa-(8E,10E,14Z)-trienoyl-CoA + H+ + NADH | mitochondria | 1.1.1.35, 1.1.1.211 | HSD17B10 and HADHA and HADH | 7649996
MAR01210 | 3,5-dioxo-12(S)-hydroxy-eicosa-(8E,10E,14Z)-trienoyl-CoA + CoA → 3-oxo-10(S)-hydroxy-octadeca-(6E,8E,12Z)-trienoyl-CoA + acetyl-CoA | mitochondria | 2.3.1.16, 1.1.1.211 | HADHA and HADHB and ACAA2 | 7649996
MAR01212 | 3-oxo-10(S)-hydroxy-octadeca-(6E,8E,12Z)-trienoyl-CoA + H2O → 3-oxo-10(S)-hydroxy-octadeca-(6E,8E,12Z)-trienoate + CoA + H+ | mitochondria | 3.1.2.2 | ACOT7 or ACOT2 or BAAT or ACOT4 or ACOT1 or ACOT6 | 11673457
MAR01205 | 5-oxo-12(S)-hydroxy-eicosa-(8E,10E,14Z)-trienoyl-CoA + O2 → 5-oxo-12(S)-hydroxy-eicosa-(2E,8E,10E,14Z)-tetraenoyl-CoA + H2O2 | peroxisome | 1.3.3.6 | ACOX3 or ACOX1 | 7649996
MAR01207 | 5-oxo-12(S)-hydroxy-eicosa-(2E,8E,10E,14Z)-tetraenoyl-CoA + H2O → 3(S),12(S)-dihydroxy-5-oxo-eicosa-(8E,10E,14Z)-trienoyl-CoA | peroxisome | 4.2.1.17 | HADHA and EHHADH and ECI1 and ECI2 | 7649996
MAR01209 | 3(S),12(S)-dihydroxy-5-oxo-eicosa-(8E,10E,14Z)-trienoyl-CoA + NAD+ → 3,5-dioxo-12(S)-hydroxy-eicosa-(8E,10E,14Z)-trienoyl-CoA + H+ + NADH | peroxisome | 1.1.1.35, 1.1.1.211 | ACAA1 and EHHADH and HSD17B4 | 7649996
MAR01211 | 3,5-dioxo-12(S)-hydroxy-eicosa-(8E,10E,14Z)-trienoyl-CoA + CoA → 3-oxo-10(S)-hydroxy-octadeca-(6E,8E,12Z)-trienoyl-CoA + acetyl-CoA | peroxisome | 2.3.1.16 | ACAA1 and MYO5B | 7649996
MAR01213 | 3-oxo-10(S)-hydroxy-octadeca-(6E,8E,12Z)-trienoyl-CoA + H2O → 3-oxo-10(S)-hydroxy-octadeca-(6E,8E,12Z)-trienoate + CoA + H+ | peroxisome | 3.1.2.2 | ACOT7 or ACOT2 or BAAT or ACOT4 or ACOT1 or ACOT6 | 11673457
MAR01245 | 20-COOH-10,11-dihydro-LTB4 + NADP+ → 20-COOH-LTB4 + H+ + NADPH | mitochondria | 1.1.1.184 | DHRS4 or CBR1 or CBR3 | 9862787, 8847485
MAR01133 | 20-COOH-LTB4 + 2 H+ + NADH → 20-oxo-LTB4 + H2O + NAD+ | mitochondria | 1.2.1.3 | ALDH3A2 or ALDH2 or ALDH1B1 or ALDH9A1 or ALDH7A1 | 9799565, 9862787, 11368003 Closed in the default model.
MAR01247 | 20-COOH-LTB4 + CoA + FAD + H2O + NAD+ → 18-COOH-LTB4 + acetyl-CoA + FADH2 + H+ + NADH | mitochondria | - | - | -
MAR01249 | 20-COOH-LTB4 + ATP + CoA ⇌ 20-CoA-20-oxo-LTB4 + AMP + PPi | mitochondria | 6.2.1.3 | ACSL4 or ACSBG1 or ACSL3 or ACSBG2 or SLC27A2 or ACSL1 or ACSL6 or ACSL5 or MEIKIN | 9784915
MAR01253 | 20-CoA-20-oxo-LTB4 + O2 → (18E)-20-oxo-20-CoA-LTB4 + H2O2 | mitochondria | 1.3.3.6 | ACOX3 or ACOX1 | 12054595
MAR01255 | (18E)-20-oxo-20-CoA-LTB4 + H2O → 20-CoA-20-oxo-18r-hydroxy-LTB4 | mitochondria | 4.2.1.17 | HADHA and EHHADH and ECHS1 | 12054595
MAR01257 | 20-CoA-20-oxo-18r-hydroxy-LTB4 + NAD+ → 18,20-dioxo-20-CoA-LTB4 + H+ + NADH | mitochondria | 1.1.1.35, 1.1.1.211 | HSD17B10 and HADHA and HADH | 12054595
MAR01259 | 18,20-dioxo-20-CoA-LTB4 + CoA → 18-CoA-18-oxo-dinor-LTB4 + acetyl-CoA | mitochondria | 2.3.1.16, 1.1.1.211 | HADHA and HADHB and ACAA2 | 12054595
MAR01261 | 18-CoA-18-oxo-dinor-LTB4 + H2O → CoA + H+ + omega-carboxy-trinor-LTB4 | mitochondria | 3.1.2.2 | ACOT7 or ACOT2 or BAAT or ACOT4 or ACOT1 or ACOT6 | 11673457
MAR01246 | 20-COOH-10,11-dihydro-LTB4 + NADP+ → 20-COOH-LTB4 + H+ + NADPH | peroxisome | 1.1.1.184 | DHRS4 or CBR1 or CBR3 | 9862787, 8847485 Closed in the default model.
MAR01251 | 20-COOH-LTB4 + ATP + CoA ⇌ 20-CoA-20-oxo-LTB4 + AMP + PPi | peroxisome | 6.2.1.3 | ACSL4 or ACSBG1 or ACSL3 or ACSBG2 or SLC27A2 or ACSL1 or ACSL6 or ACSL5 or MEIKIN | 9784915
MAR01254 | 20-CoA-20-oxo-LTB4 + O2 → (18E)-20-oxo-20-CoA-LTB4 + H2O2 | peroxisome | 1.3.3.6 | ACOX3 or ACOX1 | 12054595
MAR01256 | (18E)-20-oxo-20-CoA-LTB4 + H2O → 20-CoA-20-oxo-18r-hydroxy-LTB4 | peroxisome | 4.2.1.17 | HADHA and EHHADH and ECI1 and ECI2 | 12054595
MAR01258 | 20-CoA-20-oxo-18r-hydroxy-LTB4 + NAD+ → 18,20-dioxo-20-CoA-LTB4 + H+ + NADH | peroxisome | 1.1.1.35, 1.1.1.211 | ACAA1 and EHHADH and HSD17B4 | 12054595
MAR01260 | 18,20-dioxo-20-CoA-LTB4 + CoA → 18-CoA-18-oxo-dinor-LTB4 + acetyl-CoA | peroxisome | 2.3.1.16 | ACAA1 and MYO5B | 12054595
MAR01262 | 18-CoA-18-oxo-dinor-LTB4 + H2O → CoA + H+ + omega-carboxy-trinor-LTB4 | peroxisome | 3.1.2.2 | ACOT7 or ACOT2 or BAAT or ACOT4 or ACOT1 or ACOT6 | 11673457
MAR01250 | 20-COOH-LTB4 + ATP + CoA → 20-CoA-20-oxo-LTB4 + AMP + PPi | endoplasmic reticulum | 6.2.1.3 | ACSL4 or ACSBG1 or ACSL3 or ACSBG2 or SLC27A2 or ACSL1 or ACSL6 or ACSL5 or MEIKIN | 9784915 Closed in the default model.
MAR01264 | 10,11-dihydro-LTB4-CoA + AMP + PPi → 10,11-dihydro-LTB4 + ATP + CoA | mitochondria | 6.2.1.3 | ACSL4 or ACSBG1 or ACSL3 or ACSBG2 or SLC27A2 or ACSL1 or ACSL6 or ACSL5 or MEIKIN | 9784915 Closed in the default model.
MAR01265 | 10,11-dihydro-LTB4-CoA + AMP + PPi → 10,11-dihydro-LTB4 + ATP + CoA | endoplasmic reticulum | 6.2.1.3 | ACSL4 or ACSBG1 or ACSL3 or ACSBG2 or SLC27A2 or ACSL1 or ACSL6 or ACSL5 or MEIKIN | 9784915 Closed in the default model.
MAR01235 | 10,11-dihydro-LTB4 + H+ + NADPH + O2 → 20-OH-10,11-dihydro-LTB4 + H2O + NADP+ | endoplasmic reticulum | 1.14.13.30 | CYP4F11 or CYP4F22 or CYP4F2 or CYP4F8 or CYP4F3 | 9862787, 8244977 Closed in the default model.
MAR01237 | 20-OH-10,11-dihydro-LTB4 + H+ + NADPH + O2 → 10,11-dihydro-20-dihydroxy-LTB4 + H2O + NADP+ | endoplasmic reticulum | 1.14.13.30 | CYP4F11 or CYP4F22 or CYP4F2 or CYP4F8 or CYP4F3 | 9862787, 8244977 Closed in the default model.
MAR01239 | 10,11-dihydro-20-dihydroxy-LTB4 + H+ + NADPH + O2 → 10,11-dihydro-20-trihydroxy-LTB4 + H2O + NADP+ | endoplasmic reticulum | 1.14.13.30 | CYP4F11 or CYP4F22 or CYP4F2 or CYP4F8 or CYP4F3 | 9862787, 8244977 Closed in the default model.
MAR01266 | 10,11-dihydro-LTB4-CoA + AMP + PPi → 10,11-dihydro-LTB4 + ATP + CoA | peroxisome | 6.2.1.3 | ACSL4 or ACSBG1 or ACSL3 or ACSBG2 or SLC27A2 or ACSL1 or ACSL6 or ACSL5 or MEIKIN | 9784915 Closed in the default model.
MAR01270 | 10,11-dihydro-LTB4-CoA + O2 → 5(S),12(R)-dihydroxy-eicosa-2,8-trans-6,14-cis-tetraenoyl-CoA + H2O2 | mitochondria | 1.3.3.6 | ACOX3 or ACOX1 | 11368003, 9862787
MAR01272 | 5(S),12(R)-dihydroxy-eicosa-2,8-trans-6,14-cis-tetraenoyl-CoA + H2O → 3(S),5(S),12(R)-trihydroxy-eicosa-8-trans-6,14-cis-trienoyl-CoA | mitochondria | 4.2.1.17 | HADHA and EHHADH and ECHS1 | 11368003, 9862787
MAR01274 | 3(S),5(S),12(R)-trihydroxy-eicosa-8-trans-6,14-cis-trienoyl-CoA + NAD+ → 3-oxo-5(S),12(R)-dihydroxy-eicosa-8-trans-6,14-cis-trienoyl-CoA + H+ + NADH | mitochondria | 1.1.1.35, 1.1.1.211 | HSD17B10 and HADHA and HADH | 11368003, 9862787
MAR01276 | 3-oxo-5(S),12(R)-dihydroxy-eicosa-8-trans-6,14-cis-trienoyl-CoA + CoA → 3(S),10(R)-OH-octadeca-6-trans-4,12-cis-trienoyl-CoA + acetyl-CoA | mitochondria | 2.3.1.16, 1.1.1.211 | HADHA and HADHB and ACAA2 | 9862787, 11368003
MAR01278 | 3(S),10(R)-OH-octadeca-6-trans-4,12-cis-trienoyl-CoA + H2O → 3(S),10(R)-OH-octadeca-6-trans-4,12-cis-trienoate + CoA + H+ | mitochondria | 3.1.2.2 | ACOT7 or ACOT2 or BAAT or ACOT4 or ACOT1 or ACOT6 | 11673457
MAR01271 | 10,11-dihydro-LTB4-CoA + O2 → 5(S),12(R)-dihydroxy-eicosa-2,8-trans-6,14-cis-tetraenoyl-CoA + H2O2 | peroxisome | 1.3.3.6 | ACOX3 or ACOX1 | 11368003, 9862787
MAR01273 | 5(S),12(R)-dihydroxy-eicosa-2,8-trans-6,14-cis-tetraenoyl-CoA + H2O → 3(S),5(S),12(R)-trihydroxy-eicosa-8-trans-6,14-cis-trienoyl-CoA | peroxisome | 4.2.1.17 | HADHA and EHHADH and ECI1 and ECI2 | 11368003, 9862787
MAR01275 | 3(S),5(S),12(R)-trihydroxy-eicosa-8-trans-6,14-cis-trienoyl-CoA + NAD+ → 3-oxo-5(S),12(R)-dihydroxy-eicosa-8-trans-6,14-cis-trienoyl-CoA + H+ + NADH | peroxisome | 1.1.1.35, 1.1.1.211 | ACAA1 and EHHADH and HSD17B4 | 11368003, 9862787
MAR01277 | 3-oxo-5(S),12(R)-dihydroxy-eicosa-8-trans-6,14-cis-trienoyl-CoA + CoA → 3(S),10(R)-OH-octadeca-6-trans-4,12-cis-trienoyl-CoA + acetyl-CoA | peroxisome | 2.3.1.16 | ACAA1 and MYO5B | 9862787, 11368003
MAR01279 | 3(S),10(R)-OH-octadeca-6-trans-4,12-cis-trienoyl-CoA + H2O → 3(S),10(R)-OH-octadeca-6-trans-4,12-cis-trienoate + CoA + H+ | peroxisome | 3.1.2.2 | ACOT7 or ACOT2 or BAAT or ACOT4 or ACOT1 or ACOT6 | 11673457
MAR01280 | 10,11-dihydro-12-epi-LTB4 + NADP+ → 10,11-dihydro-12-oxo-LTB4 + H+ + NADPH | cytosol | 1.1.1.184 | DHRS4 or CBR1 or CBR3 | - Closed in the default model.
MAR01281 | 10,11-dihydro-12-epi-LTB4 + NADP+ → 10,11-dihydro-12-oxo-LTB4 + H+ + NADPH | mitochondria | 1.1.1.184 | DHRS4 or CBR1 or CBR3 | - Closed in the default model.
MAR01285 | 10,11-dihydro-12-epi-LTB4 → 10,11-dihydro-LTB4 | cytosol | - | - | 9862787, 8244977 Closed in the default model.
MAR01287 | H+ + leukotriene E4 + NADPH + O2 → 20-hydroxy-LTE4 + H2O + NADP+ | peroxisome | 1.14.13.34 | - | 12054595
MAR01288 | 20-hydroxy-LTE4 + NAD+ → 20-oxo-LTE4 + H+ + NADH | peroxisome | 1.1.1.1 | ADHFE1 or ADH6 or ADH1A or ADH7 or ADH1B or ADH5 or ADH4 or ADH1C | 12054595
MAR01289 | 20-oxo-LTE4 + H2O + NAD+ → 20-COOH-LTE4 + 2 H+ + NADH | peroxisome | 1.2.1.3 | ALDH3A2 or ALDH2 or ALDH1B1 or ALDH9A1 or ALDH7A1 | 12054595
MAR01290 | 20-COOH-LTE4-CoA + AMP + PPi ⇌ 20-COOH-LTE4 + ATP + CoA | peroxisome | 6.2.1.3 | ACSL4 or ACSBG1 or ACSL3 or ACSBG2 or SLC27A2 or ACSL1 or ACSL6 or ACSL5 or MEIKIN | 9784915
MAR01291 | 20-COOH-LTE4-CoA + O2 → (18E)-20-oxo-20-CoA-LTE4 + H2O2 | peroxisome | 1.3.3.6 | ACOX3 or ACOX1 | 12054595
MAR01292 | (18E)-20-oxo-20-CoA-LTE4 + H2O → 18(R)-hydroxy-20-oxo-20-CoA-LTE4 | peroxisome | 4.2.1.17 | HADHA and EHHADH and ECI1 and ECI2 | 12054595
MAR01293 | 18(R)-hydroxy-20-oxo-20-CoA-LTE4 + NAD+ → 20-COOH-18-oxo-LTE4-CoA + H+ + NADH | peroxisome | 1.1.1.35, 1.1.1.211 | ACAA1 and EHHADH and HSD17B4 | 12054595, 12054595
MAR01294 | 20-COOH-18-oxo-LTE4-CoA + CoA → acetyl-CoA + omega-COOH-dinor-LTE4-CoA | peroxisome | 2.3.1.16 | ACAA1 and MYO5B | 12054595
MAR01295 | 18-COOH-LTE4 + CoA + H+ ⇌ H2O + omega-COOH-dinor-LTE4-CoA | peroxisome | 3.1.2.2 | ACOT7 or ACOT2 or BAAT or ACOT4 or ACOT1 or ACOT6 | 11673457
MAR01296 | O2 + omega-COOH-dinor-LTE4-CoA → 18-COOH-(16E)-dinor-LTE5-CoA + H2O2 | peroxisome | 1.3.3.6 | ACAA1 or ACOX3 or ACOX1 or ACOX2 | 12054595
MAR01297 | 18-COOH-(15E)-dinor-LTE4-CoA + NADP+ ⇌ 18-COOH-(16E)-dinor-LTE5-CoA + H+ + NADPH | peroxisome | 1.3.1.34 | DECR1 or DECR2 | 12054595
MAR01298 | 16e-18-oxo-18-CoA-dinor-LTE4 ⇌ 18-COOH-(15E)-dinor-LTE4-CoA | peroxisome | 5.3.3.8 | HADHA and EHHADH and ECI1 and ECI2 | 12054595
MAR01299 | 16e-18-oxo-18-CoA-dinor-LTE4 + H2O → 16(S)-hydroxy-18-oxo-18-CoA-LTE4 | peroxisome | 4.2.1.17 | HADHA and EHHADH and ECI1 and ECI2 | 12054595
MAR01300 | 16(S)-hydroxy-18-oxo-18-CoA-LTE4 + NAD+ → 16,18-oxo-18-CoA-dinor-LTE4 + H+ + NADH | peroxisome | 1.1.1.35, 1.1.1.211 | ACAA1 and EHHADH and HSD17B4 | 12054595, 12054595
MAR01301 | 16e-18-oxo-18-CoA-dinor-LTE4 + CoA + H2O → acetyl-CoA + 5 H+ + omega-COOH-tetranor-LTE3-CoA | peroxisome | 2.3.1.16 | ACAA1 and MYO5B | -
MAR01303 | 3 H+ + O2 + omega-COOH-tetranor-LTE3-CoA → (13E)-tetranor-16-oxo-16-CoA-LTE4 + H2O2 | peroxisome | 1.3.3.6 | ACOX3 or ACOX1 | -
MAR01304 | (13E)-tetranor-16-oxo-16-CoA-LTE4 + H2O → (13E)-tetranor-16-carboxy-LTE4 + CoA + H+ | peroxisome | 3.1.2.2 | ACOT7 or ACOT2 or BAAT or ACOT4 or ACOT1 or ACOT6 | 11673457

Subsystem: Leukotriene metabolism